One subsystem of Lactobacillus hayakitensis DSM 18933 = JCM 14209 (Tjmoutinho/Lactobacillus), a genome-scale metabolic model of Ligilactobacillus hayakitensis DSM 18933 = JCM 14209: 7 reactions and 4 genes.
The model file names no subsystems; reactions are grouped by the subsystem or pathway that their identifiers have in BiGG, VMH, KEGG or MetaCyc, so a group may be only a fragment of its pathway.

1. N6-Acetyl-LL-2,6-diaminoheptanedioate amidohydrolase, EC 3.5.1.47
   H2O + N-acetyl-LL-2,6-diaminopimelate <=> Acetate + LL-2,6-Diaminopimelate  (cytosol)
   Genes: 1423755_._3_._peg_._112

2. LL-2,6-Diaminoheptanedioate 2-epimerase, EC 5.1.1.7
   LL-2,6-Diaminopimelate <=> meso-2,6-Diaminopimelate  (cytosol)
   Genes: 1423755_._3_._peg_._919

3. meso-2,6-diaminoheptanedioate carboxy-lyase (L-lysine-forming), EC 4.1.1.20
   H+ + meso-2,6-Diaminopimelate <=> CO2 + L-Lysine  (cytosol)
   Genes: 1423755_._3_._peg_._727

4. UDP-N-acetylmuramoyl-L-alanyl-D-glutamate:(L)-meso-2,6-diaminoheptanedioate gamma-ligase (ADP-forming), EC 6.3.2.13
   ATP + meso-2,6-Diaminopimelate + UDP-N-acetylmuramoyl-L-alanyl-D-glutamate => ADP + Phosphate + H+ + UDP-N-acetylmuramoyl-L-alanyl-D-gamma-glutamyl-meso-2-6-diaminopimelate  (cytosol)

5. UDP-N-acetylmuramoyl-L-alanyl-D-glutamyl-meso-2,6-diaminoheptanedioate:D-alanyl-D-alanine ligase(ADP-forming), EC 6.3.2.10, 6.3.2.15
   ATP + Ala-Ala + UDP-N-acetylmuramoyl-L-alanyl-D-gamma-glutamyl-meso-2-6-diaminopimelate => ADP + Phosphate + H+ + UDP-N-acetylmuramoyl-L-alanyl-D-glutamyl-6-carboxy-L-lysyl-D-alanyl- D-alanine  (cytosol)

6. rxn03012, EC 3.5.99.-
   L-2-Amino-6-oxopimelate => H2O + H+ + tetrahydrodipicolinate  (cytosol)

7. Acetyl-CoA:L-2,3,4,5-tetrahydrodipicolinate N2-acetyltransferase, EC 2.3.1.89
   H2O + Acetyl-CoA + tetrahydrodipicolinate <=> CoA + L-2-Acetamido-6-oxopimelate  (cytosol)
   Genes: 1423755_._3_._peg_._111

Subsystem: Lysine biosynthesis